Model Exported from COBRA Toolbox (CarolinSchulte/bacteroid-metabolism): Lysine metabolism
Organism: an organism or community that the file does not name
9 reactions and 11 genes.

- ATP + L-Aspartate ⇌ ADP + 4-Phospho-L-aspartate in the cytosol_0. aspartate kinase (EC 2.7.2.4), encoded by RL_RS22100. AspC detected in bacteroid proteome; insertions cause growth defects on minimal media according to Wheatley et al. 2017
- NADPH + H+ + 4-Phospho-L-aspartate → NADP + Phosphate + L-Aspartate4-semialdehyde in the cytosol_0. aspartate-semialdehyde dehydrogenase (EC 1.2.1.11), encoded by RL_RS24260. Asd detected in bacteroid proteome
- Pyruvate + L-Aspartate4-semialdehyde → 2 H2O + H+ + Dihydrodipicolinate in the cytosol_0. dihydrodipicolinate synthase (EC 4.2.1.52), encoded by RL_RS07805 and (RL_RS26375 or RL_RS28740). All proteins detected in bacteroid proteome; RL_RS32965 also predicted to have this function, but only insertions in mosA and RL_RS26375 cause growth defects in minimal media according to Wheatley et al. 2017
- NADP + tetrahydrodipicolinate ⇌ NADPH + H+ + Dihydrodipicolinate in the cytosol_0. dihydrodipicolinate reductase (EC 1.3.1.26), encoded by RL_RS00950. DapB1 detected in bacteroid proteome; gene essential for growth on minimal media according to Wheatley et al. 2017
- H2O + Succinyl-CoA + tetrahydrodipicolinate ⇌ CoA + N-Succinyl-L-2-amino-6-oxopimelate in the cytosol_0. 2-3-4-5-tetrahydropyridine-2-carboxylate N-succinyltransferase (EC 2.3.1.117), encoded by RL_RS02275. DapD detected in bacteroid proteome; gene essential for growth on minimal media according to Wheatley et al. 2017
- L-Glutamate + N-Succinyl-L-2-amino-6-oxopimelate → 2-Oxoglutarate + N-Succinyl-L-2,6-diaminopimelate in the cytosol_0. N-Succinyl-L-2,6-diaminoheptanedioate:2-ocoglytarate (EC 2.6.1.17), encoded by RL_RS02885. GabT2 detected in bacteroid proteome; insertions cause growth defects on minimal media according to Wheatley et al. 2017
- H2O + N-Succinyl-L-2,6-diaminopimelate ⇌ Succinate + LL-2,6-Diaminopimelate in the cytosol_0. succinyl-diaminopimelate desuccinylase (EC 3.5.1.18), encoded by RL_RS02270. DapE detected in bacteroid proteome; gene essential for growth on minimal media according to Wheatley et al. 2017
- LL-2,6-Diaminopimelate ⇌ meso-2,6-Diaminopimelate in the cytosol_0. diaminopimelate epimerase (EC 5.1.1.7), encoded by RL_RS23415. Gene essential for growth on minimal media according to Wheatley et al. 2017
- H+ + meso-2,6-Diaminopimelate → CO2 + L-Lysine in the cytosol_0. diaminopimelate decarboxylase (DAP decarboxylate) (EC 4.1.1.20), encoded by RL_RS22305. LysA detected in bacteroid proteome; insertions in the gene cause growth defects on minimal media according to Wheatley et al. 2017

Genes: RL_RS22305, RL_RS22100, RL_RS24260, RL_RS07805, RL_RS26375, RL_RS28740, RL_RS02270, RL_RS23415, RL_RS00950, RL_RS02275, RL_RS02885